Pathway: Biosynthesis of secondary metabolites - Helicobacter mustelae (part 2 of 2)
KEGG pathway hms01110
Organism: Helicobacter mustelae (Prokaryotes > Bacteria > Campylobacterota > Helicobacter)
Genes are placed on KEGG's reference pathway by orthology. The organism may not use every step.

## Further reactions
Prephenate <=> Phenylpyruvate. Prephenate <=> Phenylpyruvate + H2O + CO2 (R01373, EC 4.2.1.51). Catalysed by chorismate mutase / prephenate dehydratase: pheA.
Phenylpyruvate <=> L-Phenylalanine. L-Phenylalanine + 2-Oxoglutarate <=> Phenylpyruvate + L-Glutamate (R00694, EC 2.6.1.1, 2.6.1.9). Catalysed by aspartate aminotransferase: aspB (HMU07490); histidinol-phosphate aminotransferase: hisC.
L-Arogenate <=> L-Phenylalanine. L-Arogenate <=> L-Phenylalanine + H2O + CO2 (R00691, EC 4.2.1.51). Catalysed by chorismate mutase / prephenate dehydratase: pheA.
trans,trans-Farnesyl diphosphate <=> di-trans,poly-cis-Undecaprenyl diphosphate. trans,trans-Farnesyl diphosphate + 8 Isopentenyl diphosphate <=> di-trans,poly-cis-Undecaprenyl diphosphate + 8 Diphosphate (R06447, EC 2.5.1.31). Catalysed by undecaprenyl diphosphate synthase: uppS (HMU13320).
trans,trans-Farnesyl diphosphate <=> all-trans-Octaprenyl diphosphate. trans,trans-Farnesyl diphosphate + 5 Isopentenyl diphosphate <=> all-trans-Octaprenyl diphosphate + 5 Diphosphate (R09248, EC 2.5.1.90). Catalysed by octaprenyl-diphosphate synthase: HMU12650.
Acyl-carrier protein + Malonyl-CoA <=> Malonyl-[acyl-carrier protein]. Malonyl-CoA + Acyl-carrier protein <=> CoA + Malonyl-[acyl-carrier protein] (R01626, EC 2.3.1.39). Catalysed by [acyl-carrier-protein] S-malonyltransferase: fabD (HMU14280).
Acetyl-CoA <=> Malonyl-CoA. ATP + Acetyl-CoA + HCO3- <=> ADP + Orthophosphate + Malonyl-CoA (R00742, EC 6.4.1.2). Catalysed by acetyl-CoA carboxylase, biotin carboxylase subunit: accC (HMU02350); acetyl-CoA carboxylase carboxyl transferase subunit alpha: accA (HMU05490); acetyl-CoA carboxylase carboxyl transferase subunit beta: accD (HMU01340); acetyl-CoA carboxylase biotin carboxyl carrier protein: accB (HMU02340).
Malonyl-CoA <=> Dodecanoyl-[acyl-carrier protein]. Malonyl-CoA + Acetyl-CoA <=> Dodecanoyl-[acyl-carrier protein] (R11671). Catalysed by 3-oxoacyl-[acyl-carrier protein] reductase: fabG (HMU11980); [acyl-carrier-protein] S-malonyltransferase: fabD.
L-Aspartate <=> Oxaloacetate. L-Aspartate + 2-Oxoglutarate <=> Oxaloacetate + L-Glutamate (R00355, EC 2.6.1.1). Catalysed by aspartate aminotransferase: aspB.
Pyruvate <=> Phosphoenolpyruvate. ATP + Pyruvate + H2O <=> AMP + Phosphoenolpyruvate + Orthophosphate (R00199, EC 2.7.9.2). Catalysed by pyruvate, water dikinase: ppsA (HMU07970).
Pyruvate <=> Acetyl-CoA. 2 Reduced ferredoxin + Acetyl-CoA + CO2 + 2 H+ <=> 2 Oxidized ferredoxin + Pyruvate + CoA (R01196, EC 1.2.7.1, 1.2.7.11). Catalysed by pyruvate ferredoxin oxidoreductase alpha subunit: HMU05420; pyruvate ferredoxin oxidoreductase beta subunit: HMU05430; pyruvate ferredoxin oxidoreductase delta subunit: HMU05410; pyruvate ferredoxin oxidoreductase gamma subunit: HMU05400; 2-oxoglutarate/2-oxoacid ferredoxin oxidoreductase subunit alpha: oorA (HMU04740); 2-oxoglutarate/2-oxoacid ferredoxin oxidoreductase subunit beta: oorB (HMU04730).
4-Coumarate <=> 4-Hydroxystyrene. 4-Coumarate <=> 4-Hydroxystyrene + CO2 (R02952, EC 4.1.1.102). Catalysed by flavin prenyltransferase: HMU02760.
L-Tyrosine <=> 3-(4-Hydroxyphenyl)pyruvate. L-Tyrosine + 2-Oxoglutarate <=> 3-(4-Hydroxyphenyl)pyruvate + L-Glutamate (R00734, EC 2.6.1.1, 2.6.1.9). Catalysed by aspartate aminotransferase: aspB; histidinol-phosphate aminotransferase: hisC.
Dimethylallyl diphosphate <=> tRNA containing 6-isopentenyladenosine. Dimethylallyl diphosphate + tRNA adenine <=> Diphosphate + tRNA containing 6-isopentenyladenosine (R01122, EC 2.5.1.75). Catalysed by tRNA dimethylallyltransferase: miaA (HMU11820).
Dimethylallyl diphosphate <=> 1-Hydroxy-2-methyl-2-butenyl 4-diphosphate. Dimethylallyl diphosphate + 2 Oxidized ferredoxin + H2O <=> 1-Hydroxy-2-methyl-2-butenyl 4-diphosphate + 2 Reduced ferredoxin + 2 H+ (R08210, EC 1.17.7.4). Catalysed by 4-hydroxy-3-methylbut-2-en-1-yl diphosphate reductase: lytB.
Chorismate <=> 3-[(1-Carboxyvinyl)oxy]benzoate. Chorismate <=> 3-[(1-Carboxyvinyl)oxy]benzoate + H2O (R10666, EC 4.2.1.151). Catalysed by chorismate dehydratase: HMU05970.
3-[(1-Carboxyvinyl)oxy]benzoate <=> 6-Amino-6-deoxyfutalosine. S-Adenosyl-L-methionine + 3-[(1-Carboxyvinyl)oxy]benzoate + H2O <=> 6-Amino-6-deoxyfutalosine + L-Methionine + HCO3- (R10667, EC 2.5.1.120). Catalysed by aminodeoxyfutalosine synthase: HMU06060.
6-Amino-6-deoxyfutalosine <=> Dehypoxanthine futalosine. 6-Amino-6-deoxyfutalosine + H2O <=> Dehypoxanthine futalosine + Adenine (R10668, EC 3.2.2.30). Catalysed by adenosylhomocysteine/aminodeoxyfutalosine nucleosidase: pfs (HMU14270).
Dehypoxanthine futalosine <=> Cyclic dehypoxanthine futalosine. Dehypoxanthine futalosine + S-Adenosyl-L-methionine <=> Cyclic dehypoxanthine futalosine + 5'-Deoxyadenosine + L-Methionine (R08588, EC 1.21.98.1). Catalysed by cyclic dehypoxanthinyl futalosine synthase: HMU02880.
Cyclic dehypoxanthine futalosine <=> 1,4-Dihydroxy-6-naphthoate. Cyclic dehypoxanthine futalosine <=> 1,4-Dihydroxy-6-naphthoate + Glycerone (R08589, EC 4.1.99.29). Catalysed by 5,8-dihydroxy-2-naphthoate synthase: HMU08310.
6-Amino-6-deoxyfutalosine <=> Futalosine. 6-Amino-6-deoxyfutalosine + H2O <=> Futalosine + Ammonia (R10695, EC 3.5.4.40). Catalysed by aminodeoxyfutalosine deaminase: HMU14400.
2-Oxoglutarate <=> Succinyl-CoA. 2 Reduced ferredoxin + Succinyl-CoA + CO2 + 2 H+ <=> 2 Oxidized ferredoxin + 2-Oxoglutarate + CoA (R01197, EC 1.2.7.11, 1.2.7.3). Catalysed by 2-oxoglutarate/2-oxoacid ferredoxin oxidoreductase subunit alpha: oorA; 2-oxoglutarate/2-oxoacid ferredoxin oxidoreductase subunit beta: oorB; 2-oxoglutarate ferredoxin oxidoreductase subunit delta: oorD (HMU04750); 2-oxoglutarate ferredoxin oxidoreductase subunit gamma: oorC (HMU04720).
L-Glutamate <=> N-Acetyl-L-glutamate. Acetyl-CoA + L-Glutamate <=> CoA + N-Acetyl-L-glutamate (R00259, EC 2.3.1.1). Catalysed by amino-acid N-acetyltransferase: HMU11490; glutamate N-acetyltransferase / amino-acid N-acetyltransferase: argJ (HMU14000).
N-Acetyl-L-glutamate <=> N-Acetyl-L-glutamate 5-phosphate. ATP + N-Acetyl-L-glutamate <=> ADP + N-Acetyl-L-glutamate 5-phosphate (R02649, EC 2.7.2.8). Catalysed by acetylglutamate kinase: argB (HMU07950).
Uroporphyrinogen I <=> Coproporphyrinogen I. Uroporphyrinogen I <=> Coproporphyrinogen I + 4 CO2 (R04972, EC 4.1.1.37). Catalysed by uroporphyrinogen decarboxylase: hemE.
Heme <=> Biliverdin-IX-delta. Heme + 3 Reduced acceptor + 3 Oxygen <=> Biliverdin-IX-delta + CO + Fe2+ + 3 Acceptor + 3 H2O (R11816, EC 1.14.99.58). Catalysed by heme oxygenase (biliverdin-IX-beta and delta-forming): Heme_oxygenase (HMU04180).
3-Phospho-D-glycerate <=> 3-Phospho-D-glyceroyl phosphate. ATP + 3-Phospho-D-glycerate <=> ADP + 3-Phospho-D-glyceroyl phosphate (R01512, EC 2.7.2.3). Catalysed by phosphoglycerate kinase: pgk (HMU07360).
3-Phospho-D-glycerate <=> 3-Phosphonooxypyruvate. 3-Phospho-D-glycerate + NAD+ <=> 3-Phosphonooxypyruvate + NADH + H+ (R01513, EC 1.1.1.95). Catalysed by D-3-phosphoglycerate dehydrogenase / 2-oxoglutarate reductase: HMU01550.
L-Serine <=> Pyruvate. L-Serine <=> Pyruvate + Ammonia (R00220, EC 4.3.1.17, 4.3.1.19). Catalysed by L-serine dehydratase: sdaA (HMU02680); threonine dehydratase: ilvA (HMU11800).
L-Serine <=> O-Phospho-L-serine. O-Phospho-L-serine + H2O <=> L-Serine + Orthophosphate (R00582, EC 3.1.3.3). Catalysed by phosphoserine phosphatase: serB (HMU01540).
2-(2'-Methylthio)ethylmalic acid <=> 3-(2'-Methylthio)ethylmalic acid (R08620, EC 4.2.1.170). Catalysed by 3-isopropylmalate/(R)-2-methylmalate dehydratase large subunit: leuC.
2-Oxo-5-methylthiopentanoic acid <=> Homomethionine. 2-Oxo-5-methylthiopentanoic acid + L-Amino acid <=> Homomethionine + 2-Oxo acid (R08622, EC 2.6.1.-). Catalysed by branched-chain amino acid aminotransferase: ilvE.
2-Phospho-D-glycerate <=> Phosphoenolpyruvate. 2-Phospho-D-glycerate <=> Phosphoenolpyruvate + H2O (R00658, EC 4.2.1.11). Catalysed by enolase 1/2/3: eno (HMU01860).
2-Phospho-D-glycerate <=> 3-Phospho-D-glycerate (R01518, EC 5.4.2.12). Catalysed by 2,3-bisphosphoglycerate-independent phosphoglycerate mutase: pgm (HMU07600).
Ammonia <=> L-Glutamine. L-Glutamine + H2O <=> L-Glutamate + Ammonia (R00256, EC 3.5.1.2, 6.3.5.5). Catalysed by carbamoyl-phosphate synthase large subunit: carB; carbamoyl-phosphate synthase small subunit: carA; phosphoribosylformylglycinamidine synthase subunit PurQ / glutaminase: purQ (HMU09400).
L-Proline <=> (S)-1-Pyrroline-5-carboxylate. L-Proline + NAD+ <=> (S)-1-Pyrroline-5-carboxylate + NADH + H+ (R01248, EC 1.5.1.2). Catalysed by pyrroline-5-carboxylate reductase: proC (HMU02970).
L-Proline <=> (S)-1-Pyrroline-5-carboxylate. L-Proline + NADP+ <=> (S)-1-Pyrroline-5-carboxylate + NADPH + H+ (R01251, EC 1.5.1.2). Catalysed by pyrroline-5-carboxylate reductase: proC.
L-Proline <=> (S)-1-Pyrroline-5-carboxylate. L-Proline + Quinone <=> (S)-1-Pyrroline-5-carboxylate + Hydroquinone (R01253, EC 1.5.5.2). Catalysed by RHH-type transcriptional regulator, proline utilization regulon repressor / proline dehydrogenase / delta 1-pyrroline-5-carboxylate dehydrogenase: putA (HMU02150).
ATP + Glycerol <=> ADP + sn-Glycerol 3-phosphate (R00847, EC 2.7.1.30). Catalysed by glycerol kinase: glpK (HMU04910).
CDP-diacylglycerol <=> Phosphatidylserine. CDP-diacylglycerol + L-Serine <=> CMP + Phosphatidylserine (R01800, EC 2.7.8.8). Catalysed by CDP-diacylglycerol---serine O-phosphatidyltransferase: pssA (HMU02210).
Phosphatidylserine <=> Phosphatidylethanolamine. Phosphatidylserine <=> Phosphatidylethanolamine + CO2 (R02055, EC 4.1.1.65). Catalysed by phosphatidylserine decarboxylase: HMU02200, psd (HMU12240).
Phosphatidate <=> CDP-diacylglycerol. CTP + Phosphatidate <=> Diphosphate + CDP-diacylglycerol (R01799, EC 2.7.7.41). Catalysed by phosphatidate cytidylyltransferase: cdsA (HMU07930).
Phosphatidate <=> 1-Acyl-sn-glycerol 3-phosphate. Phosphatidate + CoA <=> 1-Acyl-sn-glycerol 3-phosphate + Acyl-CoA (R02241, EC 2.3.1.51). Catalysed by 1-acyl-sn-glycerol-3-phosphate acyltransferase: plsC (HMU09420).
1,2-Diacyl-sn-glycerol <=> Phosphatidate. ATP + 1,2-Diacyl-sn-glycerol <=> ADP + Phosphatidate (R02240, EC 2.7.1.107). Catalysed by diacylglycerol kinase (ATP): HMU08820.
ADP <=> ATP. ATP + NDP <=> ADP + Nucleoside triphosphate (R00331, EC 2.7.4.6). Catalysed by nucleoside-diphosphate kinase: ndk (HMU07390).
N-Acetyl-L-glutamate 5-semialdehyde <=> N-Acetyl-L-glutamate 5-phosphate. N-Acetyl-L-glutamate 5-semialdehyde + Orthophosphate + NADP+ <=> N-Acetyl-L-glutamate 5-phosphate + NADPH + H+ (R03443, EC 1.2.1.38). Catalysed by N-acetyl-gamma-glutamyl-phosphate reductase: argC (HMU03790).
sn-Glycerol 3-phosphate <=> Glycerone phosphate. sn-Glycerol 3-phosphate + NAD+ <=> Glycerone phosphate + NADH + H+ (R00842, EC 1.1.1.94). Catalysed by glycerol-3-phosphate dehydrogenase (NAD(P)+): gpsA (HMU01880).
sn-Glycerol 3-phosphate <=> Glycerone phosphate. sn-Glycerol 3-phosphate + NADP+ <=> Glycerone phosphate + NADPH + H+ (R00844, EC 1.1.1.94). Catalysed by glycerol-3-phosphate dehydrogenase (NAD(P)+): gpsA.
sn-Glycerol 3-phosphate <=> Glycerone phosphate. sn-Glycerol 3-phosphate + FAD <=> Glycerone phosphate + FADH2 (R00848, EC 1.1.5.3). Catalysed by glycerol-3-phosphate dehydrogenase: glpD (HMU04900).
sn-Glycerol 3-phosphate <=> 1-Acyl-sn-glycerol 3-phosphate. Acyl phosphate + sn-Glycerol 3-phosphate <=> 1-Acyl-sn-glycerol 3-phosphate + Orthophosphate (R12241, EC 2.3.1.275). Catalysed by acyl phosphate:glycerol-3-phosphate acyltransferase: HMU00700.
D-Ribulose 5-phosphate <=> D-Xylulose 5-phosphate (R01529, EC 5.1.3.1). Catalysed by ribulose-phosphate 3-epimerase: rep (HMU00300).
2-Polyprenyl-6-methoxy-1,4-benzoquinone <=> 2-Polyprenyl-3-methyl-6-methoxy-1,4-benzoquinone. 2-Polyprenyl-6-methoxy-1,4-benzoquinone + S-Adenosyl-L-methionine <=> 2-Polyprenyl-3-methyl-6-methoxy-1,4-benzoquinone + S-Adenosyl-L-homocysteine (R08774). Catalysed by demethylmenaquinone methyltransferase / 2-methoxy-6-polyprenyl-1,4-benzoquinol methylase: ubiE.
D-Fructose 1,6-bisphosphate <=> Glycerone phosphate + D-Glyceraldehyde 3-phosphate (R01068, EC 4.1.2.13). Catalysed by fructose-bisphosphate aldolase, class II: fba (HMU10110).
D-Glyceraldehyde 3-phosphate <=> Glycerone phosphate (R01015, EC 5.3.1.1). Catalysed by triosephosphate isomerase (TIM): tpiA (HMU13360).
D-Glyceraldehyde 3-phosphate <=> 3-Phospho-D-glyceroyl phosphate. D-Glyceraldehyde 3-phosphate + Orthophosphate + NAD+ <=> 3-Phospho-D-glyceroyl phosphate + NADH + H+ (R01061, EC 1.2.1.12). Catalysed by glyceraldehyde 3-phosphate dehydrogenase (phosphorylating): gapA (HMU07370), gap (HMU13650).
D-Glyceraldehyde 3-phosphate + D-Fructose 6-phosphate <=> D-Erythrose 4-phosphate + D-Xylulose 5-phosphate. D-Fructose 6-phosphate + D-Glyceraldehyde 3-phosphate <=> D-Erythrose 4-phosphate + D-Xylulose 5-phosphate (R01067, EC 2.2.1.1). Catalysed by transketolase: tkt (HMU05700).
D-Glyceraldehyde 3-phosphate + Sedoheptulose 7-phosphate <=> D-Xylulose 5-phosphate + D-Ribose 5-phosphate. Sedoheptulose 7-phosphate + D-Glyceraldehyde 3-phosphate <=> D-Ribose 5-phosphate + D-Xylulose 5-phosphate (R01641, EC 2.2.1.1). Catalysed by transketolase: tkt.
D-Ribose 5-phosphate <=> 5-Phospho-alpha-D-ribose 1-diphosphate. ATP + D-Ribose 5-phosphate <=> AMP + 5-Phospho-alpha-D-ribose 1-diphosphate (R01049, EC 2.7.6.1). Catalysed by ribose-phosphate pyrophosphokinase: prsA (HMU02070).
D-Ribose 5-phosphate <=> D-Ribulose 5-phosphate (R01056, EC 5.3.1.6). Catalysed by ribose 5-phosphate isomerase B: rpiB (HMU06480).
D-Glyceraldehyde 3-phosphate + Sedoheptulose 7-phosphate <=> D-Erythrose 4-phosphate + D-Fructose 6-phosphate. Sedoheptulose 7-phosphate + D-Glyceraldehyde 3-phosphate <=> D-Erythrose 4-phosphate + D-Fructose 6-phosphate (R08575, EC 2.2.1.2). Catalysed by transaldolase: tal (HMU04230).
D-Fructose 6-phosphate <=> D-Fructose 1,6-bisphosphate. D-Fructose 1,6-bisphosphate + H2O <=> D-Fructose 6-phosphate + Orthophosphate (R00762, EC 3.1.3.11). Catalysed by fructose-1,6-bisphosphatase I: fbp (HMU00290).
Indole <=> L-Tryptophan. L-Serine + Indole <=> L-Tryptophan + H2O (R00674, EC 4.2.1.20). Catalysed by tryptophan synthase alpha chain: trpA; tryptophan synthase beta chain: trpB.
L-Arginine <=> Urea + L-Ornithine. L-Arginine + H2O <=> L-Ornithine + Urea (R00551, EC 3.5.3.1). Catalysed by arginase: HMU04840.
L-Arginine <=> Agmatine. L-Arginine <=> Agmatine + CO2 (R00566, EC 4.1.1.19). Catalysed by arginine decarboxylase: speA (HMU02120).
Agmatine <=> N-Carbamoylputrescine. Agmatine + H2O <=> N-Carbamoylputrescine + Ammonia (R01416, EC 3.5.3.12). Catalysed by agmatine deiminase: HMU07680.
Agmatine <=> N1-[(S)-3-amino-3-carboxypropyl]agmatine. N1-[(S)-3-amino-3-carboxypropyl]agmatine + NADP+ + H2O <=> Agmatine + L-Aspartate 4-semialdehyde + NADPH + H+ (R13291, EC 1.5.1.55). Catalysed by carboxyaminopropylagmatine dehydrogenase: HMU04660.
N1-[(S)-3-amino-3-carboxypropyl]agmatine <=> N1-(3-Aminopropyl)agmatine. N1-[(S)-3-amino-3-carboxypropyl]agmatine <=> N1-(3-Aminopropyl)agmatine + CO2 (R13284, EC 4.1.1.127). Catalysed by carboxyaminopropylagmatine decarboxylase: nspC (HMU14160).
Prephenate <=> 3-(4-Hydroxyphenyl)pyruvate. Prephenate + NAD+ <=> 3-(4-Hydroxyphenyl)pyruvate + CO2 + NADH + H+ (R01728, EC 1.3.1.12). Catalysed by prephenate dehydrogenase: tyrA (HMU02860).
Isocitrate <=> Oxalosuccinate. Isocitrate + NADP+ <=> Oxalosuccinate + NADPH + H+ (R01899, EC 1.1.1.42). Catalysed by isocitrate dehydrogenase: icd (HMU04060).
Oxalosuccinate <=> 2-Oxoglutarate. Oxalosuccinate <=> 2-Oxoglutarate + CO2 (R00268, EC 1.1.1.42). Catalysed by isocitrate dehydrogenase: icd.
(S)-Malate <=> Oxaloacetate. (S)-Malate + Quinone <=> Oxaloacetate + Hydroquinone (R00361, EC 1.1.5.4). Catalysed by malate dehydrogenase (quinone): HMU07210.
(S)-Malate <=> Fumarate. (S)-Malate <=> Fumarate + H2O (R01082, EC 4.2.1.2). Catalysed by fumarate hydratase subunit alpha: fumA (HMU01090); fumarate hydratase subunit beta: fumA' (HMU01080).
D-Glucose 1-phosphate <=> alpha-D-Glucose 6-phosphate (R00959, EC 5.4.2.2). Catalysed by phosphomannomutase / phosphoglucomutase: HMU13960.
alpha-D-Glucose 6-phosphate <=> beta-D-Glucose 6-phosphate (R02739, EC 5.3.1.9). Catalysed by glucose-6-phosphate isomerase: pgi1 (HMU04990).
beta-D-Glucose 6-phosphate <=> D-Glucono-1,5-lactone 6-phosphate. beta-D-Glucose 6-phosphate + NADP+ <=> D-Glucono-1,5-lactone 6-phosphate + NADPH + H+ (R02736, EC 1.1.1.363, 1.1.1.49). Catalysed by glucose-6-phosphate 1-dehydrogenase: zwf (HMU04960).
D-Glucono-1,5-lactone 6-phosphate <=> 6-Phospho-D-gluconate. D-Glucono-1,5-lactone 6-phosphate + H2O <=> 6-Phospho-D-gluconate (R02035, EC 3.1.1.31). Catalysed by 6-phosphogluconolactonase: pgl (HMU04970).
beta-D-Glucose 6-phosphate <=> D-Glucono-1,5-lactone 6-phosphate. beta-D-Glucose 6-phosphate + NAD+ <=> D-Glucono-1,5-lactone 6-phosphate + NADH + H+ (R10907, EC 1.1.1.363). Catalysed by glucose-6-phosphate 1-dehydrogenase: zwf.
alpha-D-Glucose 6-phosphate <=> beta-D-Fructose 6-phosphate (R02740, EC 5.3.1.9). Catalysed by glucose-6-phosphate isomerase: pgi1.
alpha-D-Glucose 6-phosphate <=> D-Fructose 6-phosphate (R13199, EC 5.3.1.9). Catalysed by glucose-6-phosphate isomerase: pgi1.
D-Glucose 1-phosphate <=> D-Glucose 6-phosphate (R08639, EC 5.4.2.2). Catalysed by phosphomannomutase / phosphoglucomutase: HMU13960.
D-Glucose 6-phosphate <=> D-Glucose. ATP + D-Glucose <=> ADP + D-Glucose 6-phosphate (R00299, EC 2.7.1.2). Catalysed by glucokinase: glk (HMU04980).
D-Glucose 6-phosphate <=> D-Fructose 6-phosphate (R00771, EC 5.3.1.9). Catalysed by glucose-6-phosphate isomerase: pgi1.
Succinate <=> Fumarate. Quinone + Succinate <=> Hydroquinone + Fumarate (R02164, EC 1.3.5.1). Catalysed by succinate dehydrogenase flavoprotein subunit: frdA (HMU13890); succinate dehydrogenase iron-sulfur subunit: frdB (HMU13900); succinate dehydrogenase subunit C: frdC (HMU13880).
L-Threonine <=> 2-Oxobutanoate. L-Threonine <=> 2-Oxobutanoate + Ammonia (R00996, EC 4.3.1.19). Catalysed by threonine dehydratase: ilvA.
Fe-coproporphyrin III <=> Coproporphyrin III. Fe-coproporphyrin III + 2 H+ <=> Coproporphyrin III + Fe2+ (R11329, EC 4.99.1.9). Catalysed by protoporphyrin/coproporphyrin ferrochelatase: hemH.
Aminofructose 6-phosphate <=> Iminoerythrose 4-phosphate. Aminofructose 6-phosphate + D-Ribose 5-phosphate <=> Iminoerythrose 4-phosphate + Sedoheptulose 7-phosphate (R06590, EC 2.2.1.1). Catalysed by transketolase: tkt.
AMP <=> ADP. ATP + AMP <=> 2 ADP (R00127, EC 2.7.4.3). Catalysed by adenylate kinase: adk (HMU06220).
IMP <=> 1-(5'-Phosphoribosyl)-5-formamido-4-imidazolecarboxamide. IMP + H2O <=> 1-(5'-Phosphoribosyl)-5-formamido-4-imidazolecarboxamide (R01127, EC 3.5.4.10). Catalysed by phosphoribosylaminoimidazolecarboxamide formyltransferase / IMP cyclohydrolase: purH (HMU11830).
IMP <=> Xanthosine 5'-phosphate. IMP + NAD+ + H2O <=> Xanthosine 5'-phosphate + NADH + H+ (R01130, EC 1.1.1.205). Catalysed by IMP dehydrogenase: guaB (HMU07510).
Xanthosine 5'-phosphate <=> Xanthine. Xanthosine 5'-phosphate + Diphosphate <=> Xanthine + 5-Phospho-alpha-D-ribose 1-diphosphate (R02142, EC 2.4.2.22). Catalysed by xanthine phosphoribosyltransferase: HMU11440.
Xanthosine 5'-phosphate <=> Xanthosine. Xanthosine 5'-phosphate + H2O <=> Xanthosine + Orthophosphate (R02719, EC 3.1.3.5). Catalysed by 5'/3'-nucleotidase: surE (HMU09820).
L-Asparagine <=> L-Aspartate. L-Asparagine + H2O <=> L-Aspartate + Ammonia (R00485, EC 3.5.1.1). Catalysed by L-asparaginase: asnB (HMU14420).
Sulfate <=> Adenylyl sulfate. ATP + Sulfate <=> Diphosphate + Adenylyl sulfate (R00529, EC 2.7.7.4). Catalysed by sulfate adenylyltransferase: HMU13500.
Ethanol <=> Acetaldehyde. Ethanol + NADP+ <=> Acetaldehyde + NADPH + H+ (R00746, EC 1.1.1.2). Catalysed by alcohol dehydrogenase (NADP+): HMU12600.
5-Phosphoribosylamine <=> 5-Phospho-alpha-D-ribose 1-diphosphate. 5-Phosphoribosylamine + Diphosphate + L-Glutamate <=> L-Glutamine + 5-Phospho-alpha-D-ribose 1-diphosphate + H2O (R01072, EC 2.4.2.14). Catalysed by amidophosphoribosyltransferase: purF (HMU09220).
L-Leucine <=> 4-Methyl-2-oxopentanoate. L-Leucine + 2-Oxoglutarate <=> 4-Methyl-2-oxopentanoate + L-Glutamate (R01090, EC 2.6.1.42). Catalysed by branched-chain amino acid aminotransferase: ilvE.
beta-D-Glucose <=> beta-D-Glucose 6-phosphate. ATP + beta-D-Glucose <=> ADP + beta-D-Glucose 6-phosphate (R01600, EC 2.7.1.2). Catalysed by glucokinase: glk.
Apo-[acyl-carrier protein] <=> Acyl-carrier protein. CoA + Apo-[acyl-carrier protein] <=> Adenosine 3',5'-bisphosphate + Acyl-carrier protein (R01625, EC 2.7.8.7). Catalysed by holo-[acyl-carrier protein] synthase: acpS (HMU11050).
alpha-D-Glucose <=> alpha-D-Glucose 6-phosphate. ATP + alpha-D-Glucose <=> ADP + alpha-D-Glucose 6-phosphate (R01786, EC 2.7.1.2). Catalysed by glucokinase: glk.
N-Acetylornithine <=> N-Acetyl-L-glutamate 5-semialdehyde. N-Acetylornithine + 2-Oxoglutarate <=> N-Acetyl-L-glutamate 5-semialdehyde + L-Glutamate (R02283, EC 2.6.1.11). Catalysed by acetylornithine/N-succinyldiaminopimelate aminotransferase: argD (HMU12850).
5-Phosphoribosylamine <=> 5'-Phosphoribosylglycinamide. ATP + 5-Phosphoribosylamine + Glycine <=> ADP + Orthophosphate + 5'-Phosphoribosylglycinamide (R04144, EC 6.3.4.13). Catalysed by phosphoribosylamine---glycine ligase: purD (HMU07440).
5'-Phosphoribosylglycinamide <=> 5'-Phosphoribosyl-N-formylglycinamide. 10-Formyltetrahydrofolate + 5'-Phosphoribosylglycinamide <=> Tetrahydrofolate + 5'-Phosphoribosyl-N-formylglycinamide (R04325, EC 2.1.2.2). Catalysed by phosphoribosylglycinamide formyltransferase 1: purN (HMU07720).
5'-Phosphoribosyl-N-formylglycinamide <=> 2-(Formamido)-N1-(5'-phosphoribosyl)acetamidine. ATP + 5'-Phosphoribosyl-N-formylglycinamide + L-Glutamine + H2O <=> ADP + Orthophosphate + 2-(Formamido)-N1-(5'-phosphoribosyl)acetamidine + L-Glutamate (R04463, EC 6.3.5.3). Catalysed by phosphoribosylformylglycinamidine synthase subunit PurS: purL (HMU09390); phosphoribosylformylglycinamidine synthase subunit PurQ / glutaminase: purQ; phosphoribosylformylglycinamidine synthase subunit PurL: purL (HMU07980).
2-(Formamido)-N1-(5'-phosphoribosyl)acetamidine <=> Aminoimidazole ribotide. ATP + 2-(Formamido)-N1-(5'-phosphoribosyl)acetamidine <=> ADP + Orthophosphate + Aminoimidazole ribotide (R04208, EC 6.3.3.1). Catalysed by phosphoribosylformylglycinamidine cyclo-ligase: purM (HMU12590).
5-Carboxyamino-1-(5-phospho-D-ribosyl)imidazole <=> 1-(5-Phospho-D-ribosyl)-5-amino-4-imidazolecarboxylate (R07405, EC 5.4.99.18). Catalysed by 5-(carboxyamino)imidazole ribonucleotide mutase: purE (HMU00800).
1-(5-Phospho-D-ribosyl)-5-amino-4-imidazolecarboxylate <=> 1-(5'-Phosphoribosyl)-5-amino-4-(N-succinocarboxamide)-imidazole. ATP + 1-(5-Phospho-D-ribosyl)-5-amino-4-imidazolecarboxylate + L-Aspartate <=> ADP + Orthophosphate + 1-(5'-Phosphoribosyl)-5-amino-4-(N-succinocarboxamide)-imidazole (R04591, EC 6.3.2.6). Catalysed by phosphoribosylaminoimidazole-succinocarboxamide synthase: purC (HMU09380).
1-(5'-Phosphoribosyl)-5-amino-4-(N-succinocarboxamide)-imidazole <=> 1-(5'-Phosphoribosyl)-5-amino-4-imidazolecarboxamide. 1-(5'-Phosphoribosyl)-5-amino-4-(N-succinocarboxamide)-imidazole <=> Fumarate + 1-(5'-Phosphoribosyl)-5-amino-4-imidazolecarboxamide (R04559, EC 4.3.2.2). Catalysed by adenylosuccinate lyase: purB (HMU12500).
1-(5'-Phosphoribosyl)-5-amino-4-imidazolecarboxamide <=> 1-(5'-Phosphoribosyl)-5-formamido-4-imidazolecarboxamide. 10-Formyltetrahydrofolate + 1-(5'-Phosphoribosyl)-5-amino-4-imidazolecarboxamide <=> Tetrahydrofolate + 1-(5'-Phosphoribosyl)-5-formamido-4-imidazolecarboxamide (R04560, EC 2.1.2.3). Catalysed by phosphoribosylaminoimidazolecarboxamide formyltransferase / IMP cyclohydrolase: purH.
2-Octaprenyl-6-methoxy-1,4-benzoquinone <=> 2-Octaprenyl-3-methyl-6-methoxy-1,4-benzoquinone. 2-Octaprenyl-6-methoxy-1,4-benzoquinone + S-Adenosyl-L-methionine <=> 2-Octaprenyl-3-methyl-6-methoxy-1,4-benzoquinone + S-Adenosyl-L-homocysteine (R04990). Catalysed by demethylmenaquinone methyltransferase / 2-methoxy-6-polyprenyl-1,4-benzoquinol methylase: ubiE.
UDP-glucose <=> D-Glucose 1-phosphate. UTP + D-Glucose 1-phosphate <=> Diphosphate + UDP-glucose (R00289, EC 2.7.7.9). Catalysed by UTP--glucose-1-phosphate uridylyltransferase: galU (HMU03640).

## Other genes on the map
HMU00530: Putative Thiosulfate sulfurtransferase glpE [K02439; EC 2.8.1.1]
plsX (HMU07420): putative fatty acid\phospholipid synthesis protein [K03621; EC 2.3.1.274]
HMU06010: putative carbon-nitrogen hydrolase [K12251; EC 3.5.1.53]

## Modules complete in this genome
Valine/isoleucine biosynthesis, pyruvate => valine / 2-oxobutanoate => isoleucine (M00019)
Shikimate pathway, phosphoenolpyruvate + erythrose-4P => chorismate (M00022)
Tryptophan biosynthesis, chorismate => tryptophan (M00023)
Histidine biosynthesis, PRPP => histidine (M00026)
Threonine biosynthesis, aspartate => homoserine => threonine (M00018)
Heme biosynthesis, plants and bacteria, glutamate => heme (M00121)
Leucine biosynthesis, 2-oxoisovalerate => 2-oxoisocaproate (M00432)
